# Cardiolipin Biosynthesis CL(i-14:0/17:0/24:0/i-24:0) (SMP0237484)

Organism: Homo sapiens
Category: Metabolite Pathway / Metabolic

## Summary
Cardiolipin (CL) is an important component of the inner mitochondrial membrane where it constitutes about 20% of the total lipid composition. It is essential for the optimal function of numerous enzymes that are involved in mitochondrial energy metabolism (Wikipedia). Cardiolipin biosynthesis occurs mainly in the mitochondria, but there also exists an alternative synthesis route for CDP-diacylglycerol that takes place in the endoplasmic reticulum. This second route may supplement this pathway. All membrane-localized enzymes are coloured dark green in the image. First, dihydroxyacetone phosphate (or glycerone phosphate) from glycolysis is used by the cytosolic enzyme glycerol-3-phosphate dehydrogenase [NAD(+)] to synthesize sn-glycerol 3-phosphate. Second, the mitochondrial outer membrane enzyme glycerol-3-phosphate acyltransferase esterifies an acyl-group to the sn-1 position of sn-glycerol 3-phosphate to form 1-acyl-sn-glycerol 3-phosphate (lysophosphatidic acid or LPA). Third, the enzyme 1-acyl-sn-glycerol-3-phosphate acyltransferase converts LPA into phosphatidic acid (PA or 1,2-diacyl-sn-glycerol 3-phosphate) by esterifying an acyl-group to the sn-2 position of the glycerol backbone. PA is then transferred to the inner mitochondrial membrane to continue cardiolipin synthesis. Fourth, magnesium-dependent phosphatidate cytidylyltransferase catalyzes the conversion of PA into CDP-diacylglycerol. Fifth, CDP-diacylglycerol--glycerol-3-phosphate 3-phosphatidyltransferase synthesizes phosphatidylglycerophosphate (PGP). Sixth, phosphatidylglycerophosphatase and protein-tyrosine phosphatase dephosphorylates PGP to form phosphatidylglycerol (PG). Last, cardiolipin synthase catalyzes the synthesis of cardiolipin by transferring a phosphatidyl group from a second CDP-diacylglycerol to PG. It requires a divalent metal cation cofactor.

## Reactions among these elements
1. Dihydroxyacetone phosphate + NADH => Glycerol 3-phosphate + NAD; catalysed by Glycerol-3-phosphate dehydrogenase [NAD(+)], cytoplasmic (GPD1)
2. Isotetradecanoyl-CoA + Glycerol 3-phosphate => Coenzyme A + LysoPA(i-14:0/0:0); catalysed by Glycerol-3-phosphate acyltransferase (GPAM)

## Proteins
Glycerol-3-phosphate dehydrogenase [NAD(+)], cytoplasmic (GPD1, P21695); 1-Acyl-sn-glycerol-3-phosphate acyltransferase epsilon (AGPAT5, Q9NUQ2); Phosphatidate cytidylyltransferase 2 (CDS2, O95674); CDP-diacylglycerol--glycerol-3-phosphate 3-phosphatidyltransferase, mitochondrial (PGS1, Q32NB8); Phosphatidylglycerophosphatase and protein-tyrosine phosphatase 1 (PTPMT1, Q8WUK0); Cardiolipin synthase (CRLS1, Q9UJA2); Glycerol-3-phosphate acyltransferase

## Genes in the diagram
GPAM

## Metabolites
Coenzyme A; Cytidine monophosphate; Cytidine triphosphate; Dihydroxyacetone phosphate; Glycerol 3-phosphate; Heptadecanoyl-CoA; Hydrogen Ion; Isotetradecanoyl-CoA; LysoPA(i-14:0/0:0); NAD; NADH; PG(16:0/16:0); Phosphate; Pyrophosphate; Water

## References
PMID 16678169, PMID 21173190, PMID 22409430, PMID 16460752, PMID 24549054, PMID 7772607, PMID 14702039, PMID 17974005